2702.453 (emmamglass/bacterialvaginosis_interactions): Glycine, serine and threonine metabolism
Organism: Gardnerella vaginalis
12 reactions and 13 genes.
The model file names no subsystems; reactions are grouped by the subsystem or pathway that their identifiers have in BiGG, VMH, KEGG or MetaCyc, so a group may be only a fragment of its pathway.
Identifiers like gva:HMPREF0424_0898 are KEGG genes, often of other species, which seem to stand in for this genome's matching genes.

1. L-O-Phosphoserine phosphohydrolase, EC 3.1.3.3
   phosphoserine + H2O => L-Serine + Phosphate  (cytosol)
   Genes: gva:HMPREF0424_0898

2. 5,10-Methylenetetrahydrofolate:glycine hydroxymethyltransferase, EC 2.1.2.1
   L-Serine + Tetrahydrofolate <=> H2O + Glycine + 5-10-Methylenetetrahydrofolate  (cytosol)
   Genes: emt:CPZ25_004365

3. L-Serine Ammonia-Lyase, EC 4.2.1.13, 4.3.1.17, 4.3.1.19
   L-Serine => NH3 + Pyruvate  (cytosol)
   Genes: gva:HMPREF0424_0569

4. L-Serine Hydro-Lyase [Adding 1-C-(Indol-3-Yl)Glycerol 3-Phosphate; L-Tryptophan And Glyceraldehyde-3-Phosphate-Forming], EC 4.2.1.20
   Indoleglycerol phosphate + L-Serine <=> H2O + L-Tryptophan + Glyceraldehyde3-phosphate  (cytosol)

5. Homoserine Dehydrogenase, EC 1.1.1.3
   NAD + L-Homoserine <=> NADH + H+ + L-Aspartate4-semialdehyde  (cytosol)
   Genes: gva:HMPREF0424_1231

6. L-2,4-diaminobutyrate:2-oxoglutarate 4-aminotransferase, EC 2.6.1.-, 2.6.1.76
   L-Aspartate4-semialdehyde + L-Glutamate <=> L-2,4-Diaminobutyrate + 2-Oxoglutarate  (cytosol)
   Genes: mmob:F6R98_00885 or bma:BMAA1647

7. Homoserine Dehydrogenase, EC 1.1.1.3
   NADP + L-Homoserine <=> NADPH + H+ + L-Aspartate4-semialdehyde  (cytosol)
   Genes: gva:HMPREF0424_1231

8. Aspartate-Semialdehyde Dehydrogenase, EC 1.2.1.11
   NADPH + H+ + 4-Phospho-L-aspartate <=> NADP + Phosphate + L-Aspartate4-semialdehyde  (cytosol)
   Genes: gva:HMPREF0424_0130 or kci:CKCE_0405

9. ATP:L-homoserine O-phosphotransferase, EC 2.7.1.39
   ATP + L-Homoserine => ADP + H+ + O-Phospho-L-homoserine  (cytosol)
   Genes: gva:HMPREF0424_1230

10. O-Phospho-L-homoserine phospho-lyase (adding water), EC 4.2.3.1, 4.2.99.2
   O-Phospho-L-homoserine + H2O => L-Threonine + Phosphate  (cytosol)
   Genes: gva:HMPREF0424_1019

11. Aspartate Kinase, EC 2.7.2.4
   ATP + L-Aspartate <=> 4-Phospho-L-aspartate + ADP  (cytosol)
   Genes: blo:BL0493 or gvg:HMPREF0421_20042

12. Creatine amidinohydrolase, EC 3.5.3.3
   Creatine + H2O => Urea + Sarcosine  (cytosol)
   Genes: bph:Bphy_6284